Latilactobacillus_sakei_ELA214065_testmultiplegenomes (TheMEMOLab/SalmonMicrobialGenomeAtlas_SMGA): Reactions with no subsystem (part 1 of 2)
Organism: Latilactobacillus sakei
241 reactions and 184 genes.

1. Adenosine 3 5 bisphosphate 3 phosphohydrolase (R_rxn00137), EC 3.1.3.7
   H2O + Adenosine 3',5'-bisphosphate -> Phosphate + AMP  (cytosol)
   Genes: unknown gene

2. citrate oxaloacetate lyase forming acetate from the pro S carboxymethyl group of citrate (R_rxn00265), EC 4.1.3.6
   Citrate -> Oxaloacetate + Acetate  (cytosol)
   Genes: Latilactobacillus_sakei_ELA214065__testmultiplegenomes.RAST.CDS.1234 or Latilactobacillus_sakei_ELA214065__testmultiplegenomes.RAST.CDS.1235 or Latilactobacillus_sakei_ELA214065__testmultiplegenomes.RAST.CDS.1233

3. ATP D fructose 6 phosphotransferase (R_rxn00547), EC 2.7.1.1, 2.7.1.4
   ATP + D-Fructose -> H+ + ADP + D-Fructose 6-phosphate  (cytosol)
   Genes: Latilactobacillus_sakei_ELA214065__testmultiplegenomes.RAST.CDS.507

4. D glucose 6 phosphate aldose ketose isomerase (R_rxn00558), EC 5.3.1.9
   D-Glucose 6-phosphate <-> D-Fructose 6-phosphate  (cytosol)
   Genes: Latilactobacillus_sakei_ELA214065__testmultiplegenomes.RAST.CDS.982 or Latilactobacillus_sakei_ELA214065__testmultiplegenomes.RAST.CDS.981 or Latilactobacillus_sakei_ELA214065__testmultiplegenomes.RAST.CDS.1194

5. D mannose 6 phosphate aldose ketose isomerase (R_rxn00559), EC 5.3.1.8
   D-Mannose 6-phosphate <-> D-Fructose 6-phosphate  (cytosol)
   Genes: Latilactobacillus_sakei_ELA214065__testmultiplegenomes.RAST.CDS.1160

6. 6 phospho beta D glucosyl 1 4 D glucose 6 phosphoglucohydrolase (R_rxn00608), EC 3.2.1.86
   H2O + 6-Phospho-beta-D-glucosyl-(1,4)-D-glucose -> D-Glucose + D-Glucose 6-phosphate  (cytosol)
   Genes: Latilactobacillus_sakei_ELA214065__testmultiplegenomes.RAST.CDS.1543 or Latilactobacillus_sakei_ELA214065__testmultiplegenomes.RAST.CDS.1856 or Latilactobacillus_sakei_ELA214065__testmultiplegenomes.RAST.CDS.1857

7. Arbutin 6 phosphate glucohydrolase (R_rxn08025), EC 3.2.1.86
   H2O + Arbutin 6-phosphate <-> D-Glucose 6-phosphate + Hydroquinone  (cytosol)
   Genes: Latilactobacillus_sakei_ELA214065__testmultiplegenomes.RAST.CDS.1543 or Latilactobacillus_sakei_ELA214065__testmultiplegenomes.RAST.CDS.1857 or Latilactobacillus_sakei_ELA214065__testmultiplegenomes.RAST.CDS.1856

8. Lactose galactohydrolase (R_rxn00816), EC 3.2.1.108, 3.2.1.23
   H2O + Lactose <-> D-Glucose + D-Galactose  (cytosol)
   Genes: Latilactobacillus_sakei_ELA214065__testmultiplegenomes.RAST.CDS.227 or Latilactobacillus_sakei_ELA214065__testmultiplegenomes.RAST.CDS.228

9. 3 Phospho D glyceroyl phosphate phosphohydrolase (R_rxn01103), EC 3.6.1.7
   H2O + 3-Phospho-D-glyceroyl phosphate -> H+ + Phosphate + 3-Phospho-D-glycerate  (cytosol)
   Genes: Latilactobacillus_sakei_ELA214065__testmultiplegenomes.RAST.CDS.1387

10. Acetyl CoA maltose O acetyltransferase (R_rxn01133), EC 2.3.1.79
   Acetyl-CoA + Maltose -> CoA + Acetyl-maltose  (cytosol)
   Genes: Latilactobacillus_sakei_ELA214065__testmultiplegenomes.RAST.CDS.1770 or Latilactobacillus_sakei_ELA214065__testmultiplegenomes.RAST.CDS.904

11. Dihydrolipoamide NAD plus oxidoreductase (R_rxn01241), EC 1.8.1.4
   NAD+ + Dihydrolipoamide <-> H+ + NADH + Lipoamide  (cytosol)
   Genes: Latilactobacillus_sakei_ELA214065__testmultiplegenomes.RAST.CDS.175

12. O Succinylbenzoyl CoA 1 4 dihydroxy 2 naphthoate lyase (R_rxn02898), EC 4.1.3.36
   O-Succinylbenzoyl-CoA -> CoA + 1,4-Dihydroxy-2-naphthoate  (cytosol)
   Genes: unknown gene

13. ATP L selenomethione S adenosyltransferase (R_rxn03264), EC 2.5.1.6
   ATP + H2O + Selenomethionine -> H+ + Phosphate + Diphosphate + Se-Adenosylselenomethionine  (cytosol)
   Genes: Latilactobacillus_sakei_ELA214065__testmultiplegenomes.RAST.CDS.691

14. dTDP 6 deoxy L mannose NADP plus 4 oxidoreductase (R_rxn03269), EC 1.1.1.133
   NADP+ + gdprmn <-> H+ + NADPH + gdpormn  (cytosol)
   Genes: Latilactobacillus_sakei_ELA214065__testmultiplegenomes.RAST.CDS.1510

15. Undecaprenyl diphospho N acetylmuramoyl N acetylglucosamine (R_rxn03406), EC 6.3.1.2
   ATP + Ammonium + Undecaprenyl-diphospho-N-acetylmuramoyl-(N-acetylglucosamine)-L-alanyl-D-glutamyl-L-lysyl-D-alanyl-D-alanine -> H+ + ADP + Phosphate + Undecaprenyl-diphospho-N-acetylmuramoyl-(N-acetylglucosamine)-L-alanyl-D-glutaminyl-L-lysyl-D-alanyl-D-alanine  (cytosol)
   Genes: Latilactobacillus_sakei_ELA214065__testmultiplegenomes.RAST.CDS.1327

16. Undecaprenyl diphospho N acetylmuramoyl N acetylglucosamine (R_rxn03409), EC 6.3.1.2
   ATP + Ammonium + Undecaprenyl-diphospho-N-acetylmuramoyl-(N-acetylglucosamine)-L-ala-D-glu-meso-2,6-diaminopimeloyl-D-ala-D-ala -> H+ + ADP + Phosphate + Undecaprenyl-diphospho-N-acetylmuramoyl-(N-acetylglucosamine)-L-alanyl-D-glutaminyl-meso-2,6-diaminopimeloyl-D-alanyl-D-alanine  (cytosol)
   Genes: Latilactobacillus_sakei_ELA214065__testmultiplegenomes.RAST.CDS.1327

17. R06063 (R_rxn04132)
   H2O + 5-Hydroxyisourate -> H+ + CO2 + alltn_R  (cytosol)
   Genes: unknown gene

18. R06064 (R_rxn04133)
   H2O + 5-Hydroxyisourate -> H+ + CO2 + Allantoin  (cytosol)
   Genes: unknown gene

19. menaquinone biosynthesis protein related (R_rxn04675), EC 2.5.1.64, 4.1.1.71, 4.1.3.-
   H+ + 2-Oxoglutarate + Isochorismate -> Pyruvate + CO2 + 2-Succinyl-6-hydroxy-2,4-cyclohexadiene-1-carboxylate  (cytosol)
   Genes: unknown gene

20. CTP pyruvate 2 O phosphotransferase (R_rxn00411), EC 2.7.1.40
   Pyruvate + CTP -> H+ + Phosphoenolpyruvate + CDP  (cytosol)
   Genes: Latilactobacillus_sakei_ELA214065__testmultiplegenomes.RAST.CDS.126

21. UTP pyruvate 2 O phosphotransferase (R_rxn00460), EC 2.7.1.40
   Pyruvate + UTP -> H+ + UDP + Phosphoenolpyruvate  (cytosol)
   Genes: Latilactobacillus_sakei_ELA214065__testmultiplegenomes.RAST.CDS.126

22. 3 deoxy D manno octulosonate D arabinose lyase pyruvate forming (R_rxn01151), EC 4.1.2.23
   Pyruvate + D Arabinose -> 3-Deoxy-D-manno-2-octulosonate  (cytosol)
   Genes: unknown gene

23. 4 methyl 3 hydroxy hexanoyl ACP hydro lyase (R_rxn05361), EC 4.2.1.0
   4-methyl-3-hydroxy-hexanoyl-ACP <-> H2O + 4mthex2eACP  (cytosol)
   Genes: Latilactobacillus_sakei_ELA214065__testmultiplegenomes.RAST.CDS.345 or Latilactobacillus_sakei_ELA214065__testmultiplegenomes.RAST.CDS.338

24. 4 methyl trans hex 2 enoyl ACP NAD plus oxidoreductase A specific (R_rxn05433), EC 1.3.1.0
   H+ + NADH + 4mthex2eACP -> NAD+ + 4mhexACP  (cytosol)
   Genes: Latilactobacillus_sakei_ELA214065__testmultiplegenomes.RAST.CDS.334

25. 10 methyl 3 hydroxy dodecanoyl ACP hydro lyase (R_rxn05373), EC 4.2.1.0
   10m3hddcaACP <-> H2O + 10mtddec2eACP  (cytosol)
   Genes: Latilactobacillus_sakei_ELA214065__testmultiplegenomes.RAST.CDS.345 or Latilactobacillus_sakei_ELA214065__testmultiplegenomes.RAST.CDS.338

26. 10 methyl trans dodec 2 enoyl ACP NAD plus oxidoreductase A specific (R_rxn05436), EC 1.3.1.0
   H+ + NADH + 10mtddec2eACP -> NAD+ + 10mddcaACP  (cytosol)
   Genes: Latilactobacillus_sakei_ELA214065__testmultiplegenomes.RAST.CDS.334

27. 14 methyl 3 hydroxy hexa decanoyl ACP hydro lyase (R_rxn05381), EC 4.2.1.0
   14m3hpalmACP <-> H2O + 14mtpalm2eACP  (cytosol)
   Genes: Latilactobacillus_sakei_ELA214065__testmultiplegenomes.RAST.CDS.338 or Latilactobacillus_sakei_ELA214065__testmultiplegenomes.RAST.CDS.345

28. 14 methyl trans hexa dec 2 enoyl ACP NAD plus oxidoreductase A specific (R_rxn05438), EC 1.3.1.0
   H+ + NADH + 14mtpalm2eACP -> NAD+ + 14mpalmACP  (cytosol)
   Genes: Latilactobacillus_sakei_ELA214065__testmultiplegenomes.RAST.CDS.334

29. 5 methyl 3 hydroxy hexanoyl ACP hydro lyase (R_rxn05386), EC 4.2.1.0
   5m3hhexACP <-> H2O + 5mthex2eACP  (cytosol)
   Genes: Latilactobacillus_sakei_ELA214065__testmultiplegenomes.RAST.CDS.345 or Latilactobacillus_sakei_ELA214065__testmultiplegenomes.RAST.CDS.338

30. 5 methyl trans hex 2 enoyl ACP NAD plus oxidoreductase A specific (R_rxn05439), EC 1.3.1.0
   H+ + NADH + 5mthex2eACP -> NAD+ + 5mhexACP  (cytosol)
   Genes: Latilactobacillus_sakei_ELA214065__testmultiplegenomes.RAST.CDS.334

31. 7 methyl 3 hydroxy octanoyl ACP hydro lyase (R_rxn05390), EC 4.2.1.0
   7m3hocACP <-> H2O + 7mtoct2eACP  (cytosol)
   Genes: Latilactobacillus_sakei_ELA214065__testmultiplegenomes.RAST.CDS.345 or Latilactobacillus_sakei_ELA214065__testmultiplegenomes.RAST.CDS.338

32. 7 methyl trans oct 2 enoyl ACP NAD plus oxidoreductase A specific (R_rxn05440), EC 1.3.1.0
   H+ + NADH + 7mtoct2eACP -> NAD+ + 7mocACP  (cytosol)
   Genes: Latilactobacillus_sakei_ELA214065__testmultiplegenomes.RAST.CDS.334

33. 11 methyl 3 hydroxy dodecanoyl ACP hydro lyase (R_rxn05398), EC 4.2.1.0
   11m3hddcaACP <-> H2O + 11mtddec2eACP  (cytosol)
   Genes: Latilactobacillus_sakei_ELA214065__testmultiplegenomes.RAST.CDS.338 or Latilactobacillus_sakei_ELA214065__testmultiplegenomes.RAST.CDS.345

34. 11 methyl trans dodec 2 enoyl ACP NAD plus oxidoreductase A specific (R_rxn05442), EC 1.3.1.0
   H+ + NADH + 11mtddec2eACP -> NAD+ + 11mddcaACP  (cytosol)
   Genes: Latilactobacillus_sakei_ELA214065__testmultiplegenomes.RAST.CDS.334

35. 15 methyl 3 hydroxy hexa decanoyl ACP hydro lyase (R_rxn05406), EC 4.2.1.0
   15m3hpalmACP <-> H2O + 15mtpalm2eACP  (cytosol)
   Genes: Latilactobacillus_sakei_ELA214065__testmultiplegenomes.RAST.CDS.345 or Latilactobacillus_sakei_ELA214065__testmultiplegenomes.RAST.CDS.338

36. 15 methyl trans hexa dec 2 enoyl ACP NAD plus oxidoreductase A specific (R_rxn05444), EC 1.3.1.0
   H+ + NADH + 15mtpalm2eACP -> NAD+ + 15mpalmACP  (cytosol)
   Genes: Latilactobacillus_sakei_ELA214065__testmultiplegenomes.RAST.CDS.334

37. 6 methyl trans oct 2 enoyl ACP NAD plus oxidoreductase A specific (R_rxn05434), EC 1.3.1.0
   H+ + NADH + 6mtoct2eACP -> NAD+ + 6mocACP  (cytosol)
   Genes: Latilactobacillus_sakei_ELA214065__testmultiplegenomes.RAST.CDS.334

38. 8 methyl trans dec 2 enoyl ACP NAD plus oxidoreductase A specific (R_rxn05435), EC 1.3.1.0
   H+ + NADH + 8mtdec2eACP -> NAD+ + 8mdcaACP  (cytosol)
   Genes: Latilactobacillus_sakei_ELA214065__testmultiplegenomes.RAST.CDS.334

39. 12 methyl trans tetra dec 2 enoyl ACP NAD plus oxidoreductase A specific (R_rxn05437), EC 1.3.1.0
   H+ + NADH + 12mtmrs2eACP -> NAD+ + 12mmyrsACP  (cytosol)
   Genes: Latilactobacillus_sakei_ELA214065__testmultiplegenomes.RAST.CDS.334

40. 9 methyl trans dec 2 enoyl ACP NAD plus oxidoreductase A specific (R_rxn05441), EC 1.3.1.0
   H+ + NADH + 9mtdec2eACP -> NAD+ + 9mdcaACP  (cytosol)
   Genes: Latilactobacillus_sakei_ELA214065__testmultiplegenomes.RAST.CDS.334

41. 13 methyl trans tetra dec 2 enoyl ACP NAD plus oxidoreductase A specific (R_rxn05443), EC 1.3.1.0
   H+ + NADH + 13mtmrs2eACP -> NAD+ + 13mmyrsACP  (cytosol)
   Genes: Latilactobacillus_sakei_ELA214065__testmultiplegenomes.RAST.CDS.334

42. 4 methyl trans pent 2 enoyl ACP NAD plus oxidoreductase A specific (R_rxn05445), EC 1.3.1.0
   H+ + NADH + 4mtpent2eACP -> NAD+ + 4mpentACP  (cytosol)
   Genes: Latilactobacillus_sakei_ELA214065__testmultiplegenomes.RAST.CDS.334

43. 6 methyl trans hept 2 enoyl ACP NAD plus oxidoreductase A specific (R_rxn05446), EC 1.3.1.0
   H+ + NADH + 6mthept2eACP -> NAD+ + 6mheptACP  (cytosol)
   Genes: Latilactobacillus_sakei_ELA214065__testmultiplegenomes.RAST.CDS.334

44. 8 methyl trans non 2 enoyl ACP NAD plus oxidoreductase A specific (R_rxn05447), EC 1.3.1.0
   H+ + NADH + 8mtnon2eACP -> NAD+ + 8mnonACP  (cytosol)
   Genes: Latilactobacillus_sakei_ELA214065__testmultiplegenomes.RAST.CDS.334

45. 10 methyl trans undec 2 enoyl ACP NAD plus oxidoreductase A specific (R_rxn05448), EC 1.3.1.0
   H+ + NADH + 10mtundec2eACP -> NAD+ + 10mundecACP  (cytosol)
   Genes: Latilactobacillus_sakei_ELA214065__testmultiplegenomes.RAST.CDS.334

46. 12 methyl trans tridec 2 enoyl ACP NAD plus oxidoreductase A specific (R_rxn05449), EC 1.3.1.0
   H+ + NADH + 12mttritec2eACP -> NAD+ + 12mtridecACP  (cytosol)
   Genes: Latilactobacillus_sakei_ELA214065__testmultiplegenomes.RAST.CDS.334

47. 14 methyl trans pentadec 2 enoyl ACP NAD plus oxidoreductase A specific (R_rxn05450), EC 1.3.1.0
   H+ + NADH + 14mtpentdec2eACP -> NAD+ + 14mpentdecACP  (cytosol)
   Genes: Latilactobacillus_sakei_ELA214065__testmultiplegenomes.RAST.CDS.334

48. Acyl carrier protein acetyltransferase (R_rxn05457)
   CoA + Myristoyl-ACP (n-C14:0ACP) <-> Tetradecanoyl-CoA (n-C14:0CoA) + ACP  (cytosol)
   Genes: Latilactobacillus_sakei_ELA214065__testmultiplegenomes.RAST.CDS.342

49. stearyl ACP acyl carrier protein transferase (R_rxn05459), EC 2.3.1.3
   H+ + CoA + Octadecanoyl-ACP (n-C18:0ACP) <-> ACP + Stearoyl-CoA (n-C18:0CoA)  (cytosol)
   Genes: Latilactobacillus_sakei_ELA214065__testmultiplegenomes.RAST.CDS.342 or Latilactobacillus_sakei_ELA214065__testmultiplegenomes.RAST.CDS.1067

50. acyl acyl carrier protein synthetase n C14 1 (R_rxn08015), EC 6.2.1.20
   ATP + ACP + Tetradecenoate (n-C14:1) -> 2 H+ + Diphosphate + AMP + Cis-tetradec-7-enoyl-[acyl-carrier protein] (n-C14:1)  (cytosol)
   Genes: Latilactobacillus_sakei_ELA214065__testmultiplegenomes.RAST.CDS.846 or Latilactobacillus_sakei_ELA214065__testmultiplegenomes.RAST.CDS.343

51. glycerol 3 phosphate acyltransferase C14 1 (R_rxn08548), EC 2.3.1.15
   2 H+ + Glycerol 3-phosphate + Cis-tetradec-7-enoyl-[acyl-carrier protein] (n-C14:1) -> ACP + 1-tetradec-7-enoyl-sn-glycerol 3-phosphate  (cytosol)
   Genes: Latilactobacillus_sakei_ELA214065__testmultiplegenomes.RAST.CDS.846 or Latilactobacillus_sakei_ELA214065__testmultiplegenomes.RAST.CDS.343

52. Lysophospholipase L1 2 acylglycerophosphotidate n C14 1 periplasm (R_rxn08798), EC 3.1.1.5
   H2O + 1-tetradec-7-enoyl-sn-glycerol 3-phosphate -> 2 H+ + Glycerol 3-phosphate + Tetradecenoate (n-C14:1)  (cytosol)
   Genes: Latilactobacillus_sakei_ELA214065__testmultiplegenomes.RAST.CDS.1431

53. glycerol 3 phosphate acyltransferase C12 0 (R_rxn08546), EC 2.3.1.15
   Glycerol 3-phosphate + Dodecanoyl-ACP (n-C12:0ACP) -> ACP + 1-dodecanoyl-sn-glycerol 3-phosphate  (cytosol)
   Genes: Latilactobacillus_sakei_ELA214065__testmultiplegenomes.RAST.CDS.343 or Latilactobacillus_sakei_ELA214065__testmultiplegenomes.RAST.CDS.846

54. Lysophospholipase L1 2 acylglycerophosphotidate n C12 0 periplasm (R_rxn08796), EC 3.1.1.5
   H2O + 1-dodecanoyl-sn-glycerol 3-phosphate <-> H+ + Glycerol 3-phosphate + Dodecanoate (n-C12:0)  (cytosol)
   Genes: Latilactobacillus_sakei_ELA214065__testmultiplegenomes.RAST.CDS.1431

55. laurate acyl carrier protein ligase (R_rxn08020), EC 6.2.1.20
   ATP + ACP + Dodecanoate (n-C12:0) -> H+ + Diphosphate + AMP + Dodecanoyl-ACP (n-C12:0ACP)  (cytosol)
   Genes: Latilactobacillus_sakei_ELA214065__testmultiplegenomes.RAST.CDS.343 or Latilactobacillus_sakei_ELA214065__testmultiplegenomes.RAST.CDS.846

56. Lysophospholipase L1 2 acylglycerophosphoethanolamine n C12 0 periplasm (R_rxn08803), EC 3.1.1.5
   H2O + 1-Acyl-sn-glycero-3-phosphoethanolamine (n-C12:0) <-> H+ + Sn-Glycero-3-phosphoethanolamine + Dodecanoate (n-C12:0)  (cytosol)
   Genes: Latilactobacillus_sakei_ELA214065__testmultiplegenomes.RAST.CDS.1431

57. Lysophospholipase L1 2 acylglycerophosphoglycerol n C12 0 periplasm (R_rxn08810), EC 3.1.1.5
   H2O + 1-Acyl-sn-glycero-3-phosphoglycerol (n-C12:0) <-> H+ + Dodecanoate (n-C12:0) + Glycerophosphoglycerol  (cytosol)
   Genes: Latilactobacillus_sakei_ELA214065__testmultiplegenomes.RAST.CDS.1431

58. Lysophospholipase L2 2 acylglycerophosphotidate n C12 0 (R_rxn08817), EC 3.1.1.5
   H2O + 2-dodecanoyl-sn-glycerol 3-phosphate <-> 2 H+ + Glycerol 3-phosphate + Dodecanoate (n-C12:0)  (cytosol)
   Genes: Latilactobacillus_sakei_ELA214065__testmultiplegenomes.RAST.CDS.1431

59. Lysophospholipase L2 2 acylglycerophosphoethanolamine n C12 0 (R_rxn08838), EC 3.1.1.5
   H2O + 2-Acyl-sn-glycero-3-phosphoethanolamine (n-C12:0) <-> H+ + Sn-Glycero-3-phosphoethanolamine + Dodecanoate (n-C12:0)  (cytosol)
   Genes: Latilactobacillus_sakei_ELA214065__testmultiplegenomes.RAST.CDS.1431

60. Lysophospholipase L2 2 acylglycerophosphoglycerol n C12 0 (R_rxn08845), EC 3.1.1.5
   H2O + 2-Acyl-sn-glycero-3-phosphoglycerol (n-C12:0) <-> H+ + Dodecanoate (n-C12:0) + Glycerophosphoglycerol  (cytosol)
   Genes: Latilactobacillus_sakei_ELA214065__testmultiplegenomes.RAST.CDS.1431

61. Glycerophosphodiester phosphodiesterase (R_rxn08669), EC 3.1.4.46
   H2O + Glycerophosphoglycerol -> H+ + Glycerol 3-phosphate + Glycerol  (cytosol)
   Genes: Latilactobacillus_sakei_ELA214065__testmultiplegenomes.RAST.CDS.26 or Latilactobacillus_sakei_ELA214065__testmultiplegenomes.RAST.CDS.576 or Latilactobacillus_sakei_ELA214065__testmultiplegenomes.RAST.CDS.1876

62. glycerol 3 phosphate acyltransferase C16 0 (R_rxn08549), EC 2.3.1.15
   2 H+ + Glycerol 3-phosphate + Palmitoyl-ACP (n-C16:0ACP) -> ACP + 1-hexadecanoyl-sn-glycerol 3-phosphate  (cytosol)
   Genes: Latilactobacillus_sakei_ELA214065__testmultiplegenomes.RAST.CDS.343 or Latilactobacillus_sakei_ELA214065__testmultiplegenomes.RAST.CDS.846

63. Lysophospholipase L1 2 acylglycerophosphotidate n C16 0 periplasm (R_rxn08799), EC 3.1.1.5
   H2O + 1-hexadecanoyl-sn-glycerol 3-phosphate <-> 2 H+ + Glycerol 3-phosphate + Hexadecanoate (n-C16:0)  (cytosol)
   Genes: Latilactobacillus_sakei_ELA214065__testmultiplegenomes.RAST.CDS.1431

64. glycerol 3 phosphate dehydrogenase menaquinone 8 (R_rxn08557), EC 1.1.99.5
   Glycerol 3-phosphate + Menaquinone 8 -> Dihydroxyacetone phosphate + Menaquinol 8  (cytosol)
   Genes: Latilactobacillus_sakei_ELA214065__testmultiplegenomes.RAST.CDS.795

65. Glycerophosphodiester phosphodiesterase Glycerophosphoserine (R_rxn08668), EC 3.1.4.46
   H2O + Glycerophosphoserine <-> H+ + L-Serine + Glycerol 3-phosphate  (cytosol)
   Genes: Latilactobacillus_sakei_ELA214065__testmultiplegenomes.RAST.CDS.1876 or Latilactobacillus_sakei_ELA214065__testmultiplegenomes.RAST.CDS.576 or Latilactobacillus_sakei_ELA214065__testmultiplegenomes.RAST.CDS.26

66. Lysophospholipase L1 2 acylglycerophosphotidate n C14 0 periplasm (R_rxn08797), EC 3.1.1.5
   H2O + 1-tetradecanoyl-sn-glycerol 3-phosphate <-> H+ + Glycerol 3-phosphate + Tetradecanoate (n-C14:0)  (cytosol)
   Genes: Latilactobacillus_sakei_ELA214065__testmultiplegenomes.RAST.CDS.1431

67. Lysophospholipase L1 2 acylglycerophosphotidate n C16 1 periplasm (R_rxn08800), EC 3.1.1.5
   H2O + 1-hexadec-9-enoyl-sn-glycerol 3-phosphate <-> 2 H+ + Glycerol 3-phosphate + Hexadecenoate (n-C16:1)  (cytosol)
   Genes: Latilactobacillus_sakei_ELA214065__testmultiplegenomes.RAST.CDS.1431

68. Lysophospholipase L1 2 acylglycerophosphotidate n C18 0 periplasm (R_rxn08801), EC 3.1.1.5
   H2O + 1-octadecanoyl-sn-glycerol 3-phosphate <-> H+ + Glycerol 3-phosphate + Octadecanoate (n-C18:0)  (cytosol)
   Genes: Latilactobacillus_sakei_ELA214065__testmultiplegenomes.RAST.CDS.1431

69. Lysophospholipase L1 2 acylglycerophosphotidate n C18 1 periplasm (R_rxn08802), EC 3.1.1.5
   H2O + 1-octadec-11-enoyl-sn-glycerol 3-phosphate <-> 2 H+ + Glycerol 3-phosphate + Octadecenoate (n-C18:1)  (cytosol)
   Genes: Latilactobacillus_sakei_ELA214065__testmultiplegenomes.RAST.CDS.1431

70. Lysophospholipase L2 2 acylglycerophosphotidate n C14 0 (R_rxn08818), EC 3.1.1.5
   H2O + 2-tetradecanoyl-sn-glycerol 3-phosphate <-> 2 H+ + Glycerol 3-phosphate + Tetradecanoate (n-C14:0)  (cytosol)
   Genes: Latilactobacillus_sakei_ELA214065__testmultiplegenomes.RAST.CDS.1431

71. Lysophospholipase L2 2 acylglycerophosphotidate n C16 0 (R_rxn08820), EC 3.1.1.5
   H2O + 2-hexadecanoyl-sn-glycerol 3-phosphate <-> 2 H+ + Glycerol 3-phosphate + Hexadecanoate (n-C16:0)  (cytosol)
   Genes: Latilactobacillus_sakei_ELA214065__testmultiplegenomes.RAST.CDS.1431

72. Lysophospholipase L2 2 acylglycerophosphotidate n C16 1 (R_rxn08821), EC 3.1.1.5
   H2O + 2-hexadec-9-enoyl-sn-glycerol 3-phosphate <-> 2 H+ + Glycerol 3-phosphate + Hexadecenoate (n-C16:1)  (cytosol)
   Genes: Latilactobacillus_sakei_ELA214065__testmultiplegenomes.RAST.CDS.1431

73. Lysophospholipase L2 2 acylglycerophosphotidate n C18 0 (R_rxn08822), EC 3.1.1.5
   H2O + 2-octadecanoyl-sn-glycerol 3-phosphate <-> 2 H+ + Glycerol 3-phosphate + Octadecanoate (n-C18:0)  (cytosol)
   Genes: Latilactobacillus_sakei_ELA214065__testmultiplegenomes.RAST.CDS.1431

74. Lysophospholipase L2 2 acylglycerophosphotidate n C18 1 (R_rxn08823), EC 3.1.1.5
   H2O + 2-octadec-11-enoyl-sn-glycerol 3-phosphate <-> 2 H+ + Glycerol 3-phosphate + Octadecenoate (n-C18:1)  (cytosol)
   Genes: Latilactobacillus_sakei_ELA214065__testmultiplegenomes.RAST.CDS.1431

75. Phosphatidylglycerol synthase n C12 0 (R_rxn09108), EC 2.7.8.5
   Glycerol 3-phosphate + CDP-1,2-didodecanoylglycerol <-> CMP + Phosphatidylglycerophosphate (didodecanoyl, n-C12:0)  (cytosol)
   Genes: Latilactobacillus_sakei_ELA214065__testmultiplegenomes.RAST.CDS.675

76. Phosphatidylglycerol synthase n C14 0 (R_rxn09109), EC 2.7.8.5
   Glycerol 3-phosphate + CDP-1,2-ditetradecanoylglycerol <-> CMP + Phosphatidylglycerophosphate (ditetradecanoyl, n-C14:0)  (cytosol)
   Genes: Latilactobacillus_sakei_ELA214065__testmultiplegenomes.RAST.CDS.675

77. Phosphatidylglycerol synthase n C14 1 (R_rxn09110), EC 2.7.8.5
   Glycerol 3-phosphate + CDP-1,2-ditetradec-7-enoylglycerol <-> CMP + Phosphatidylglycerophosphate (ditetradec-7-enoyl, n-C14:1)  (cytosol)
   Genes: Latilactobacillus_sakei_ELA214065__testmultiplegenomes.RAST.CDS.675

78. Phosphatidylglycerol synthase n C16 0 (R_rxn09111), EC 2.7.8.5
   Glycerol 3-phosphate + CDP-1,2-dihexadecanoylglycerol <-> CMP + Phosphatidylglycerophosphate (dihexadecanoyl, n-C16:0)  (cytosol)
   Genes: Latilactobacillus_sakei_ELA214065__testmultiplegenomes.RAST.CDS.675

79. Phosphatidylglycerol synthase n C16 1 (R_rxn09112), EC 2.7.8.5
   Glycerol 3-phosphate + CDP-1,2-dihexadec-9-enoylglycerol <-> CMP + Phosphatidylglycerophosphate (dihexadec-9-enoyl, n-C16:1)  (cytosol)
   Genes: Latilactobacillus_sakei_ELA214065__testmultiplegenomes.RAST.CDS.675

80. Phosphatidylglycerol synthase n C18 0 (R_rxn09113), EC 2.7.8.5
   Glycerol 3-phosphate + CDP-1,2-dioctadecanoylglycerol <-> CMP + Phosphatidylglycerophosphate (dioctadecanoyl, n-C18:0)  (cytosol)
   Genes: Latilactobacillus_sakei_ELA214065__testmultiplegenomes.RAST.CDS.675

81. phosphatidylglycerol phosphate phosphatase periplasm n C18 0 (R_rxn09106), EC 3.1.3.27
   H2O + Phosphatidylglycerophosphate (dioctadecanoyl, n-C18:0) -> H+ + Phosphate + Phosphatidylglycerol (dioctadecanoyl, n-C18:0)  (cytosol)
   Genes: unknown gene

82. stearoyl cardiolipin synthase (R_rxn10336)
   2 Phosphatidylglycerol (dioctadecanoyl, n-C18:0) -> Glycerol + Cardiolipin (tetraoctadecanoyl, n-C18:0)  (cytosol)
   Genes: unknown gene

83. GramNegativeBiomass auto biomass (bio1)
   40.1102 ATP + 35.5403 H2O + 0.00280616 Thiamine diphosphate + 0.00280616 NAD+ + 0.00280616 Fe2+ + 0.00280616 Iron (Fe3+) + 0.00280616 NADP+ + 0.00280616 CoA + 0.0908319 UTP + 0.00280616 FMN + 0.00280616 FAD + 0.127801 L-Methionine + 0.00280616 S-Adenosyl-L-methionine + 0.179456 L-Serine + 0.219088 L-Glutamate + 0.219088 L-Glutamine + 0.135407 GTP + 0.200831 L-Aspartate + 0.50987 Glycine + 0.427934 L-Alanine + 0.00280616 UDP-N-acetyl-D-glucosamine + 0.200831 L-Asparagine + 0.00280616 Reduced glutathione + 0.00280616 Riboflavin + 0.246697 L-Arginine + 0.0841036 CTP + 0.154519 L-Phenylalanine + 0.120677 L-Tyrosine + 0.0761465 L-Cysteine + 0.00280616 5,6,7,8-Tetrahydrofolate + 0.00280616 10-Formyltetrahydrofolate + 0.211073 L-Threonine + 0.00280616 Biotin + 0.0189062 DATP + 0.00280616 5-Methyltetrahydrofolate + 0.184355 L-Proline + 0.0131382 DGTP + 0.0189062 DTTP + 0.0131382 DCTP + 0.285438 L-Lysine + 0.00280616 Siroheme + 0.00280616 Adenosylcobalamin + 0.0250106 Undecaprenyl diphosphate + 0.00280616 Pyridoxal 5'-phosphate + 0.00280616 Protoheme + 0.00280616 Manganese + 0.00280616 Zinc + 0.00280616 Putrescine + 0.00280616 Spermidine + 0.00280616 Potassium + 0.375389 L-Leucine + 0.241799 L-Isoleucine + 0.0792636 L-Histidine + 0.00280616 ACP + 0.00280616 Calcium + 0.00280616 Copper + 0.00280616 Magnesium + 0.00280616 Sulfate + 0.0472019 L-Tryptophan + 0.352233 L-Valine + 0.00280616 Chloride + 0.00280616 Co2+ + 0.00280616 Ubiquinone-8 + 0.00280616 Menaquinone 8 + 0.00280616 2-Demethylmenaquinone 8 + 0.0250106 Core oligosaccharide lipid A + 0.0311453 Phosphatidylglycerol (dioctadecanoyl, n-C18:0) + 0.0311453 Phosphatidylethanolamine (dioctadecanoyl, n-C18:0) + 0.0250106 PGP + 0.0311453 Cardiolipin (tetraoctadecanoyl, n-C18:0) + proteinsynth + dnarep + rnatrans -> 40 H+ + 40 ADP + 39.9972 Phosphate + Biomass: total + 0.484607 Diphosphate + 0.00280616 5,6-Dimethylbenzimidazole + 0.00280616 Cobinamide + 0.00280616 Apoprotein + 0.0250106 PGPm1  (cytosol)

84. Peptidoglycan subunit synthesis (R_rxn10199)
   Undecaprenyl-diphospho-N-acetylmuramoyl-(N-acetylglucosamine)-L-ala-D-glu-meso-2,6-diaminopimeloyl-D-ala-D-ala + PGPm1 <-> Undecaprenyl diphosphate + PGP  (cytosol)
   Genes: Latilactobacillus_sakei_ELA214065__testmultiplegenomes.RAST.CDS.17 or Latilactobacillus_sakei_ELA214065__testmultiplegenomes.RAST.CDS.768 or Latilactobacillus_sakei_ELA214065__testmultiplegenomes.RAST.CDS.1006

85. Phosphatidylglycerol synthase n C18 1 (R_rxn09114), EC 2.7.8.5
   Glycerol 3-phosphate + CDP-1,2-dioctadec-11-enoylglycerol <-> CMP + Phosphatidylglycerophosphate (dioctadec-11-enoyl, n-C18:1)  (cytosol)
   Genes: Latilactobacillus_sakei_ELA214065__testmultiplegenomes.RAST.CDS.675

86. isoheptadecanoyl CDPdiacylglycerol sn glycerol 3 phosphate 3 phosphatidyltransferase (R_rxn10259), EC 2.7.8.5
   Glycerol 3-phosphate + cdpdihpdecg <-> CMP + pgpi17  (cytosol)
   Genes: Latilactobacillus_sakei_ELA214065__testmultiplegenomes.RAST.CDS.675

87. anteisoheptadecanoyl CDPdiacylglycerol sn glycerol 3 phosphate 3 phosphatidyltransferase (R_rxn10260), EC 2.7.8.5
   Glycerol 3-phosphate + cdpdaihpdecg <-> CMP + pgpai17  (cytosol)
   Genes: Latilactobacillus_sakei_ELA214065__testmultiplegenomes.RAST.CDS.675

88. isotetradecanoyl CDPdiacylglycerol sn glycerol 3 phosphate 3 phosphatidyltransferase (R_rxn10261), EC 2.7.8.5
   Glycerol 3-phosphate + cdpditdecg <-> CMP + pgpi14  (cytosol)
   Genes: Latilactobacillus_sakei_ELA214065__testmultiplegenomes.RAST.CDS.675

89. isopentadecanoyl CDPdiacylglycerol sn glycerol 3 phosphate 3 phosphatidyltransferase (R_rxn10262), EC 2.7.8.5
   Glycerol 3-phosphate + cdpdipdecg <-> CMP + pgpi15  (cytosol)
   Genes: Latilactobacillus_sakei_ELA214065__testmultiplegenomes.RAST.CDS.675

90. anteisopentadecanoyl CDPdiacylglycerol sn glycerol 3 phosphate 3 phosphatidyltransferase (R_rxn10263), EC 2.7.8.5
   Glycerol 3-phosphate + cdpdaipdecg <-> CMP + pgpai15  (cytosol)
   Genes: Latilactobacillus_sakei_ELA214065__testmultiplegenomes.RAST.CDS.675

91. isohexadecanoyl CDPdiacylglycerol sn glycerol 3 phosphate 3 phosphatidyltransferase (R_rxn10264), EC 2.7.8.5
   Glycerol 3-phosphate + cdpdihdecg <-> CMP + pgpi16  (cytosol)
   Genes: Latilactobacillus_sakei_ELA214065__testmultiplegenomes.RAST.CDS.675

92. Lysophospholipase L1 2 acylglycerophosphoglycerol n C18 1 periplasm (R_rxn08816), EC 3.1.1.5
   H2O + 1-Acyl-sn-glycero-3-phosphoglycerol (n-C18:1) <-> H+ + Glycerophosphoglycerol + Octadecenoate (n-C18:1)  (cytosol)
   Genes: Latilactobacillus_sakei_ELA214065__testmultiplegenomes.RAST.CDS.1431

93. Lysophospholipase L1 2 acylglycerophosphoglycerol n C14 0 periplasm (R_rxn08811), EC 3.1.1.5
   H2O + 1-Acyl-sn-glycero-3-phosphoglycerol (n-C14:0) <-> H+ + Tetradecanoate (n-C14:0) + Glycerophosphoglycerol  (cytosol)
   Genes: Latilactobacillus_sakei_ELA214065__testmultiplegenomes.RAST.CDS.1431

94. Lysophospholipase L1 2 acylglycerophosphoglycerol n C14 1 periplasm (R_rxn08812), EC 3.1.1.5
   H2O + 1-Acyl-sn-glycero-3-phosphoglycerol (n-C14:1) <-> H+ + Tetradecenoate (n-C14:1) + Glycerophosphoglycerol  (cytosol)
   Genes: Latilactobacillus_sakei_ELA214065__testmultiplegenomes.RAST.CDS.1431

95. Lysophospholipase L1 2 acylglycerophosphoglycerol n C16 0 periplasm (R_rxn08813), EC 3.1.1.5
   H2O + 1-Acyl-sn-glycero-3-phosphoglycerol (n-C16:0) <-> H+ + Hexadecanoate (n-C16:0) + Glycerophosphoglycerol  (cytosol)
   Genes: Latilactobacillus_sakei_ELA214065__testmultiplegenomes.RAST.CDS.1431

96. Lysophospholipase L1 2 acylglycerophosphoglycerol n C16 1 periplasm (R_rxn08814), EC 3.1.1.5
   H2O + 1-Acyl-sn-glycero-3-phosphoglycerol (n-C16:1) <-> H+ + Hexadecenoate (n-C16:1) + Glycerophosphoglycerol  (cytosol)
   Genes: Latilactobacillus_sakei_ELA214065__testmultiplegenomes.RAST.CDS.1431

97. Lysophospholipase L1 2 acylglycerophosphoglycerol n C18 0 periplasm (R_rxn08815), EC 3.1.1.5
   H2O + 1-Acyl-sn-glycero-3-phosphoglycerol (n-C18:0) <-> H+ + Glycerophosphoglycerol + Octadecanoate (n-C18:0)  (cytosol)
   Genes: Latilactobacillus_sakei_ELA214065__testmultiplegenomes.RAST.CDS.1431

98. Lysophospholipase L2 2 acylglycerophosphoglycerol n C14 0 (R_rxn08846), EC 3.1.1.5
   H2O + 2-Acyl-sn-glycero-3-phosphoglycerol (n-C14:0) <-> H+ + Tetradecanoate (n-C14:0) + Glycerophosphoglycerol  (cytosol)
   Genes: Latilactobacillus_sakei_ELA214065__testmultiplegenomes.RAST.CDS.1431

99. Lysophospholipase L2 2 acylglycerophosphoglycerol n C16 0 (R_rxn08848), EC 3.1.1.5
   H2O + 2-Acyl-sn-glycero-3-phosphoglycerol (n-C16:0) <-> H+ + Hexadecanoate (n-C16:0) + Glycerophosphoglycerol  (cytosol)
   Genes: Latilactobacillus_sakei_ELA214065__testmultiplegenomes.RAST.CDS.1431

100. Lysophospholipase L2 2 acylglycerophosphoglycerol n C16 1 (R_rxn08849), EC 3.1.1.5
   H2O + 2-Acyl-sn-glycero-3-phosphoglycerol (n-C16:1) <-> H+ + Hexadecenoate (n-C16:1) + Glycerophosphoglycerol  (cytosol)
   Genes: Latilactobacillus_sakei_ELA214065__testmultiplegenomes.RAST.CDS.1431

101. Lysophospholipase L2 2 acylglycerophosphoglycerol n C18 0 (R_rxn08850), EC 3.1.1.5
   H2O + 2-Acyl-sn-glycero-3-phosphoglycerol (n-C18:0) <-> H+ + Glycerophosphoglycerol + Octadecanoate (n-C18:0)  (cytosol)
   Genes: Latilactobacillus_sakei_ELA214065__testmultiplegenomes.RAST.CDS.1431

102. Lysophospholipase L2 2 acylglycerophosphoglycerol n C18 1 (R_rxn08851), EC 3.1.1.5
   H2O + 2-Acyl-sn-glycero-3-phosphoglycerol (n-C18:1) <-> H+ + Glycerophosphoglycerol + Octadecenoate (n-C18:1)  (cytosol)
   Genes: Latilactobacillus_sakei_ELA214065__testmultiplegenomes.RAST.CDS.1431

103. Lysophospholipase L2 2 acylglycerophosphoethanolamine n C18 1 (R_rxn08844), EC 3.1.1.5
   H2O + 2-Acyl-sn-glycero-3-phosphoethanolamine (n-C18:1) <-> H+ + Sn-Glycero-3-phosphoethanolamine + Octadecenoate (n-C18:1)  (cytosol)
   Genes: Latilactobacillus_sakei_ELA214065__testmultiplegenomes.RAST.CDS.1431

104. Lysophospholipase L1 2 acylglycerophosphoethanolamine n C14 0 periplasm (R_rxn08804), EC 3.1.1.5
   H2O + 1-Acyl-sn-glycero-3-phosphoethanolamine (n-C14:0) <-> H+ + Sn-Glycero-3-phosphoethanolamine + Tetradecanoate (n-C14:0)  (cytosol)
   Genes: Latilactobacillus_sakei_ELA214065__testmultiplegenomes.RAST.CDS.1431

105. Lysophospholipase L1 2 acylglycerophosphoethanolamine n C14 1 periplasm (R_rxn08805), EC 3.1.1.5
   H2O + 1-Acyl-sn-glycero-3-phosphoethanolamine (n-C14:1) <-> H+ + Sn-Glycero-3-phosphoethanolamine + Tetradecenoate (n-C14:1)  (cytosol)
   Genes: Latilactobacillus_sakei_ELA214065__testmultiplegenomes.RAST.CDS.1431

106. Lysophospholipase L1 2 acylglycerophosphoethanolamine n C16 0 periplasm (R_rxn08806), EC 3.1.1.5
   H2O + 1-Acyl-sn-glycero-3-phosphoethanolamine (n-C16:0) <-> H+ + Sn-Glycero-3-phosphoethanolamine + Hexadecanoate (n-C16:0)  (cytosol)
   Genes: Latilactobacillus_sakei_ELA214065__testmultiplegenomes.RAST.CDS.1431

107. Lysophospholipase L1 2 acylglycerophosphoethanolamine n C16 1 periplasm (R_rxn08807), EC 3.1.1.5
   H2O + 1-Acyl-sn-glycero-3-phosphoethanolamine (n-C16:1) <-> H+ + Sn-Glycero-3-phosphoethanolamine + Hexadecenoate (n-C16:1)  (cytosol)
   Genes: Latilactobacillus_sakei_ELA214065__testmultiplegenomes.RAST.CDS.1431

108. Lysophospholipase L2 2 acylglycerophosphoethanolamine n C14 0 (R_rxn08839), EC 3.1.1.5
   H2O + 2-Acyl-sn-glycero-3-phosphoethanolamine (n-C14:0) <-> H+ + Sn-Glycero-3-phosphoethanolamine + Tetradecanoate (n-C14:0)  (cytosol)
   Genes: Latilactobacillus_sakei_ELA214065__testmultiplegenomes.RAST.CDS.1431

109. Lysophospholipase L2 2 acylglycerophosphoethanolamine n C16 0 (R_rxn08841), EC 3.1.1.5
   H2O + 2-Acyl-sn-glycero-3-phosphoethanolamine (n-C16:0) <-> H+ + Sn-Glycero-3-phosphoethanolamine + Hexadecanoate (n-C16:0)  (cytosol)
   Genes: Latilactobacillus_sakei_ELA214065__testmultiplegenomes.RAST.CDS.1431

110. Lysophospholipase L2 2 acylglycerophosphoethanolamine n C16 1 (R_rxn08842), EC 3.1.1.5
   H2O + 2-Acyl-sn-glycero-3-phosphoethanolamine (n-C16:1) <-> H+ + Sn-Glycero-3-phosphoethanolamine + Hexadecenoate (n-C16:1)  (cytosol)
   Genes: Latilactobacillus_sakei_ELA214065__testmultiplegenomes.RAST.CDS.1431

111. Lysophospholipase L2 2 acylglycerophosphoethanolamine n C18 0 (R_rxn08843), EC 3.1.1.5
   H2O + 2-Acyl-sn-glycero-3-phosphoethanolamine (n-C18:0) <-> H+ + Sn-Glycero-3-phosphoethanolamine + Octadecanoate (n-C18:0)  (cytosol)
   Genes: Latilactobacillus_sakei_ELA214065__testmultiplegenomes.RAST.CDS.1431

112. acyl acyl carrier protein synthetase n C16 1 (R_rxn08017), EC 6.2.1.20
   ATP + ACP + Hexadecenoate (n-C16:1) -> 2 H+ + Diphosphate + AMP + Cis-hexadec-9-enoyl-[acyl-carrier protein] (n-C16:1)  (cytosol)
   Genes: Latilactobacillus_sakei_ELA214065__testmultiplegenomes.RAST.CDS.846 or Latilactobacillus_sakei_ELA214065__testmultiplegenomes.RAST.CDS.343

113. Phosphatidylserine syntase n C18 0 (R_rxn09210), EC 2.7.8.8
   L-Serine + CDP-1,2-dioctadecanoylglycerol -> 2 H+ + CMP + Phosphatidylserine (dioctadecanoyl, n-C18:0)  (cytosol)
   Genes: unknown gene

114. Phosphatidylserine decarboxylase n C18 0 (R_rxn09202), EC 4.1.1.65
   2 H+ + Phosphatidylserine (dioctadecanoyl, n-C18:0) -> CO2 + Phosphatidylethanolamine (dioctadecanoyl, n-C18:0)  (cytosol)
   Genes: unknown gene

115. 3 Oxooctodecanoyl ACP malonyl acyl carrier protein C acyltransferase decarboxylating (R_rxn05460), EC 2.3.1.0
   Palmitoyl-ACP (n-C16:0ACP) + Malonyl-[acyl-carrier protein] -> CO2 + ACP + 3ooctdecACP  (cytosol)
   Genes: Latilactobacillus_sakei_ELA214065__testmultiplegenomes.RAST.CDS.340

116. 3 Hydroxyoctodecanoyl ACP NADP plus oxidoreductase (R_rxn05461), EC 1.1.1.0
   H+ + NADPH + 3ooctdecACP <-> NADP+ + 3hoctdecACP  (cytosol)
   Genes: Latilactobacillus_sakei_ELA214065__testmultiplegenomes.RAST.CDS.341

117. trans Octodec 2 enoyl ACP hydro lyase (R_rxn05462), EC 4.2.1.0
   3hoctdecACP <-> H2O + Trans-octadec-2-enoyl-[acyl-carrier protein]  (cytosol)
   Genes: Latilactobacillus_sakei_ELA214065__testmultiplegenomes.RAST.CDS.338 or Latilactobacillus_sakei_ELA214065__testmultiplegenomes.RAST.CDS.345

118. 3 hydroxyacyl acyl carrier protein dehydratase n C18 0 (R_rxn07979), EC 4.2.1.61
   (R)-3-Hydroxyoctadecanoyl-[acyl-carrier protein] <-> H2O + Trans-octadec-2-enoyl-[acyl-carrier protein]  (cytosol)
   Genes: Latilactobacillus_sakei_ELA214065__testmultiplegenomes.RAST.CDS.338 or Latilactobacillus_sakei_ELA214065__testmultiplegenomes.RAST.CDS.345

119. enoyl acyl carrier protein reductase NADH n C18 0 (R_rxn08396), EC 1.3.1.9
   H+ + NADH + Trans-octadec-2-enoyl-[acyl-carrier protein] <-> NAD+ + Octadecanoyl-ACP (n-C18:0ACP)  (cytosol)
   Genes: Latilactobacillus_sakei_ELA214065__testmultiplegenomes.RAST.CDS.334

120. hydrogen ferredoxin oxidoreductase (R_rxn05759), EC 1.12.7.2, 1.12.99.-
   2 H+ + 2 Reduced ferredoxin <-> 2 Oxidized ferredoxin + Hydrogen  (cytosol)
   Genes: (Latilactobacillus_sakei_ELA214065__testmultiplegenomes.RAST.CDS.1568 or Latilactobacillus_sakei_ELA214065__testmultiplegenomes.RAST.CDS.798) or Latilactobacillus_sakei_ELA214065__testmultiplegenomes.RAST.CDS.53 or Latilactobacillus_sakei_ELA214065__testmultiplegenomes.RAST.CDS.52

121. peptide methionine thioredoxin disulfide S oxidoreductase (R_rxn07438), EC 1.8.4.12
   H2O + Oxidized thioredoxin + peptmet_L <-> Reduced thioredoxin + peptmetox_L  (cytosol)
   Genes: Latilactobacillus_sakei_ELA214065__testmultiplegenomes.RAST.CDS.720

122. L methionine thioredoxin disulfide S oxidoreductase L methionine R S oxide forming (R_rxn07439), EC 1.8.4.14
   H2O + L-Methionine + Oxidized thioredoxin <-> Reduced thioredoxin + L-methionine-R-sulfoxide  (cytosol)
   Genes: Latilactobacillus_sakei_ELA214065__testmultiplegenomes.RAST.CDS.330

123. 3 hydroxyacyl acyl carrier protein dehydratase n C12 1 (R_rxn07976), EC 4.2.1.61
   (R)-3-hydroxy-cis-dodec-5-enoyl-[acyl-carrier protein] <-> H2O + Trans-3-cis-5-dodecenoyl-[acyl-carrier protein]  (cytosol)
   Genes: Latilactobacillus_sakei_ELA214065__testmultiplegenomes.RAST.CDS.338 or Latilactobacillus_sakei_ELA214065__testmultiplegenomes.RAST.CDS.345

124. 3 hydroxyacyl acyl carrier protein dehydratase n C14 1 (R_rxn07977), EC 4.2.1.61
   (R)-3-hydroxy-cis-myristol-7-eoyl-[acyl-carrier protein] <-> H2O + Trans-3-cis-7-myristoleoyl-[acyl-carrier protein]  (cytosol)
   Genes: Latilactobacillus_sakei_ELA214065__testmultiplegenomes.RAST.CDS.338 or Latilactobacillus_sakei_ELA214065__testmultiplegenomes.RAST.CDS.345

125. N Acetyl D glucosamineanhydrousN Acetylmuramyl tripeptide amidase periplasm (R_rxn08073)
   H2O + N-Acetyl-D-glucosamine(anhydrous)N-Acetylmuramyl-tripeptide <-> L-alanine-D-glutamate-meso-2,6-diaminoheptanedioate + N-Acetyl-D-glucosamine(anhydrous)N-Acetylmuramic acid  (cytosol)
   Genes: Latilactobacillus_sakei_ELA214065__testmultiplegenomes.RAST.CDS.717 or Latilactobacillus_sakei_ELA214065__testmultiplegenomes.RAST.CDS.1570